Results_151012_glucose_0.25_iMM904_NADcorrected_1127_FTHFLm_g_m_n_c (tlawrence3/Tasmanian-Devil): Methionine Metabolism
Organism: Saccharomyces cerevisiae S288C
8 reactions and 8 genes.
The model file names no subsystems; reactions are grouped by the subsystem or pathway that their identifiers have in BiGG, VMH, KEGG or MetaCyc, so a group may be only a fragment of its pathway.

1. Adenosylhomocysteinase (R_AHCi), EC 3.3.1.1
   S Adenosyl L homocysteine -> Adenosine + L_Homocysteine  (cytosol)
   Genes: SAH1 [YER043C]

2. Cystathionine beta synthase (R_CYSTS), EC 4.2.1.22
   L_Homocysteine + L_Serine -> L_Cystathionine  (cytosol)
   Genes: CYS4 [YGR155W]

3. Cystathionine g lyase (R_CYSTGL), EC 4.4.1.1
   L_Cystathionine -> 2_Oxobutanoate + L_Cysteine  (cytosol)
   Genes: CYS3 [YAL012W]

4. O succinylhomoserine lyase  elimination   reversible (R_SHSL4r), EC 2.5.1.48, 4.2.99.9, 4.3.1
   O Succinyl L homoserine <-> 2_Oxobutanoate + Succinate  (cytosol)
   Genes: YML082W

5. O-succinylhomoserine lyase (L-cysteine) (R_SHSL1), EC 2.5.1.48
   L_Cysteine + O Succinyl L homoserine -> L_Cystathionine + Succinate  (cytosol)

6. Cystathionine b-lyase (R_CYSTL), EC 4.4.1.8
   L_Cystathionine -> L_Homocysteine + Pyruvate  (cytosol)
   Genes: IRC7 [YFR055W]

7. Cystathione b lyase  peroxisomal (R_CYSTLp), EC 4.4.1.8
   L_Cystathionine -> L_Homocysteine + Pyruvate  (peroxisome)
   Genes: STR3 [YGL184C]

8. Methionine adenosyltransferase (R_METAT), EC 2.5.1.6
   AMP + L_Methionine -> S Adenosyl L methionine  (cytosol)
   Genes: SAM2 [YDR502C] or SAM1 [YLR180W]

Genes: SAH1, CYS3, IRC7, STR3, CYS4, SAM2, SAM1, YML082W